Exchange/demand reaction in Acinetobacter baumannii Naval 81
Subsystem of AGORA2 Acinetobacter baumannii Naval 81, a genome-scale metabolic model of Acinetobacter baumannii Naval 81, version 2.01. It holds 158 reactions and 107 genes.

1. Demand for ATP, Cytosolic (DM_atp_c_)
   ATP + Water → ADP + proton + hydrogenphosphate  (cytosol)

2. DNA replication (dreplication)
   → DNA replication  (cytosol)
   Genes: ACINNAV81_RS18200 and ACINNAV81_RS19335 and ACINNAV81_RS22140 and ACINNAV81_RS22020 and ACINNAV81_RS18210 and (ACINNAV81_RS07755 or ACINNAV81_RS09400) and unknown gene and ACINNAV81_RS18215 and unknown gene and (ACINNAV81_RS17955 or ACINNAV81_RS10760) and ACINNAV81_RS21960 and unknown gene and (ACINNAV81_RS0205015 or ACINNAV81_RS17305) and ACINNAV81_RS13965 and ACINNAV81_RS20075 and ACINNAV81_RS08255 and ACINNAV81_RS17670 and ACINNAV81_RS20795 and ACINNAV81_RS21970 and unknown gene and ACINNAV81_RS20405 and unknown gene and ACINNAV81_RS22025

3. Protein biosynthesis (pbiosynthesis)
   → Protein biosynthesis  (cytosol)
   Genes: ACINNAV81_RS22260 and ACINNAV81_RS16175 and ACINNAV81_RS15885 and ACINNAV81_RS16505 and unknown gene and ACINNAV81_RS21230 and ACINNAV81_RS16240 and ACINNAV81_RS16195 and ACINNAV81_RS16290 and ACINNAV81_RS21260 and ACINNAV81_RS16285 and ACINNAV81_RS15055 and ACINNAV81_RS19680 and ACINNAV81_RS19060 and ACINNAV81_RS16295 and ACINNAV81_RS16305 and ACINNAV81_RS06030 and ACINNAV81_RS11345 and ACINNAV81_RS19675 and ACINNAV81_RS16930 and ACINNAV81_RS18440 and ACINNAV81_RS16190 and ACINNAV81_RS14495 and ACINNAV81_RS20450 and ACINNAV81_RS16215 and ACINNAV81_RS16255 and ACINNAV81_RS11695 and ACINNAV81_RS06490 and ACINNAV81_RS14490 and ACINNAV81_RS16705 and ACINNAV81_RS14475 and ACINNAV81_RS20720 and ACINNAV81_RS21860 and ACINNAV81_RS15065 and ACINNAV81_RS21255 and ACINNAV81_RS12065 and ACINNAV81_RS20455 and (ACINNAV81_RS20170 or ACINNAV81_RS12870) and ACINNAV81_RS15880 and ACINNAV81_RS16185 and ACINNAV81_RS16200 and ACINNAV81_RS15600 and ACINNAV81_RS18150 and ACINNAV81_RS11335 and ACINNAV81_RS16280 and ACINNAV81_RS21210 and ACINNAV81_RS16265 and ACINNAV81_RS16500 and ACINNAV81_RS15060 and ACINNAV81_RS16235 and ACINNAV81_RS16245 and ACINNAV81_RS16220 and ACINNAV81_RS18105 and ACINNAV81_RS08440 and ACINNAV81_RS16270 and ACINNAV81_RS22265 and ACINNAV81_RS16300 and ACINNAV81_RS16720 and ACINNAV81_RS21295 and ACINNAV81_RS16210 and ACINNAV81_RS11340 and ACINNAV81_RS22045 and ACINNAV81_RS16250 and ACINNAV81_RS16310 and ACINNAV81_RS21235 and ACINNAV81_RS22925 and ACINNAV81_RS14345 and ACINNAV81_RS16260 and ACINNAV81_RS19685 and ACINNAV81_RS20805 and ACINNAV81_RS18220 and ACINNAV81_RS20035 and ACINNAV81_RS16275 and ACINNAV81_RS16230 and ACINNAV81_RS14555 and unknown gene and ACINNAV81_RS16225

4. RNA transcription (rtranscription)
   → RNA transcription  (cytosol)
   Genes: ACINNAV81_RS19690 and ACINNAV81_RS19930 and ACINNAV81_RS16180 and ACINNAV81_RS19695 and unknown gene and ACINNAV81_RS0204660 and ACINNAV81_RS15740 and ACINNAV81_RS14425 and unknown genes and ACINNAV81_RS18225 and ACINNAV81_RS16710 and ACINNAV81_RS12145

Boundary reactions, cytosol, leaves the system: 4-Hydroxy-benzyl alcohol; 5-deoxyribose; 5-Methylthio-D-ribose; S-Adenosyl-4-methylthio-2-oxobutanoate; Sodium; Biotin; 5-Deoxyadenosine; [ThiS protein].

Boundary reactions, extracellular space, both ways: 2-Hydroxyphenylacetate; 4-Aminobutanoate; 4-hydroxyphenylacetate; 7-Aminoclonazepam; Malonate; L-cysteate(1-); Acetate; Acetoacetate; Acetaldehyde; N-acetyl-D-glucosamine; Adenine; Adenosylcobalamin; 2-Oxoglutarate; D-alanine; L-alanine; L-alanyl-L-aspartate; L-alanyl-L-glutamine; L-alanyl-L-glutamate; L-alanylglycine; L-alanyl-L-histidine; L-alanyl-L-leucine; L-alanyl-L-threonine; Allantoin; 7-Amino Nitrozepam; Arbutin; L-arginine; L-aspartate; (R)-3-hydroxybutyrate; Butyrate; butanesulfonate; calcium(2+); Cob(I)alamin; Cob(II)alamin; Cadmium; L-cysteinylglycine; Chloramphenicol; Choline; Citrate; Chloride; Carbon dioxide; Co2+; cytosine; Cu2+; Cyanate; Clonazepam; ethanesulfonate; Ethanol; Fe2+; Fe3+; Ferrichrome; D-Fructose; Fumarate; D-Galactarate; D-Galactonate; galactitol; D-Glucosamine; glycolaldehyde; D-glucose; D-glucarate(2-); L-glutamate; Glycine; Glycyl-L-asparagine; Glycyl-L-aspartate; glycine betaine; Gly-Cys; Glycyl-L-glutamine; Glycyl-L-glutamate; Glycylleucine; Glycyl-L-methionine; Glycylphenylalanine; Glycylproline; Glycyl-L-tyrosine; proton; Water; Hexadecanoate (n-C16:0); hexanesulfonate; Hg2+; L-histidine; Hypoxanthine; L-isoleucine; Isethionic acid; potassium; D-lactate; L-lactate; L-leucine; L-lysine; L-malate; Maltose; D-Mannose; methanol; D-Methionine; L-methionine; L-methionyl-L-alanine; L-methionine-R-sulfoxide; L-Methionine Sulfoxide; magnesium; Mn2+; D-Mannitol; 3-(n-Morpholino)Propanesulfonic Acid; Menaquinone 8; methanesulfonate; Sodium; Nicotinate; Nitrosochloramphenicol; Ammonium; Nitrite; Nitrate; Nitrazepam, Benzalin, Neozepam; O2; octadecanoate (n-C18:0); Ornithine; oxalate(2-); phenylacetate; Lead; L-phenylalanine; Protoheme; keto-phenylpyruvate; hydrogenphosphate; Pimelate; (R)-Pantothenate; Diphosphate; L-proline; Riboflavin; Salicin; D-glucitol; D-serine; L-serine; sulfate; Spermidine; Succinate; Sucrose; sulfoacetate; Taurine; Thiamin; Trehalose; L-tryptophan; thiosulfate(2-); tetradecanoate (n-C14:0); L-tyrosine; uracil; L-valine; Xanthine; Zinc.

Boundary reactions, cytosol, both ways: Produced biomass; Sulfur; Thiocarboxy-[ThiS protein].